1,3-propanediol biosynthesis (engineered) in an organism or community that the file does not name
Subsystem of filtered-Reactions.tbl (DriesClose/Validation-PaRMMoSaHN), a genome-scale metabolic model of an organism or community that the file does not name. It holds 24 reactions and 6 genes.

1. ATP:D-glucose 6-phosphotransferase, EC 2.7.1.1, 2.7.1.2
   D-Glucose + ATP → H+ + ADP + D-glucose-6-phosphate  (cytosol)
   Genes: KMAKEL_04470
   KEGG R00299; MetaNetX MNXR100612

2. ATP:D-fructose-6-phosphate 1-phosphotransferase, EC 2.7.1.11
   ATP + D-fructose-6-phosphate → H+ + ADP + D-fructose-1,6-bisphosphate  (cytosol)
   Genes: KMAKEL_06365 or KMAKEL_07600
   KEGG R00756; MetaNetX MNXR106666

3. D-fructose-1,6-bisphosphate D-glyceraldehyde-3-phosphate-lyase (glycerone-phosphate-forming), EC 4.1.2.13, 4.1.2.7
   D-fructose-1,6-bisphosphate ⇌ Glycerone-phosphate + Glyceraldehyde3-phosphate  (cytosol)
   Genes: KMAKEL_03410
   KEGG R01068; MetaNetX MNXR99459

4. sn-Glycerol-3-phosphate:NAD+ 2-oxidoreductase, EC 1.1.1.8
   H+ + NADH + Glycerone-phosphate → NAD + Glycerol-3-phosphate  (cytosol)
   Genes: KMAKEL_16285
   KEGG R00842; MetaNetX MNXR99876

5. Sedoheptulose 1,7-bisphosphate D-glyceraldehyde-3-phosphate-lyase, EC 4.1.2.13, 4.1.2.7
   Sedoheptulose 1,7-bisphosphate ⇌ Glycerone-phosphate + D-Erythrose4-phosphate  (cytosol)
   Genes: KMAKEL_03410
   KEGG R01829; MetaNetX MNXR99461

6. D-Fructose 1-phosphate D-glyceraldehyde-3-phosphate-lyase, EC 4.1.2.13, 4.1.2.7
   D-fructose-1-phosphate ⇌ Glycerone-phosphate + D-Glyceraldehyde  (cytosol)
   Genes: KMAKEL_03410
   KEGG R02568; MetaNetX MNXR99460

7. beta-D-fructose-1,6-bisphosphate D-glyceraldehyde-3-phosphate-lyase (glycerone-phosphate-forming), EC 4.1.2.13, 4.1.2.7
   1,6-di-O-phosphonato-beta-D-fructofuranose ⇌ Glycerone-phosphate + Glyceraldehyde3-phosphate  (cytosol)
   Genes: KMAKEL_03410

8. CTP:D-fructose-6-phosphate 1-phosphotransferase, EC 2.7.1.11
   CTP + D-fructose-6-phosphate → H+ + CDP + D-fructose-1,6-bisphosphate  (cytosol)
   Genes: KMAKEL_06365 or KMAKEL_07600
   KEGG R00767; MetaNetX MNXR106674

9. UTP:D-fructose-6-phosphate 1-phosphotransferase, EC 2.7.1.11
   UTP + D-fructose-6-phosphate → H+ + UDP + D-fructose-1,6-bisphosphate  (cytosol)
   Genes: KMAKEL_06365 or KMAKEL_07600
   KEGG R00769; MetaNetX MNXR106676

10. ITP:D-fructose-6-phosphate 1-phosphotransferase, EC 2.7.1.11
   ITP + D-fructose-6-phosphate → H+ + IDP + D-fructose-1,6-bisphosphate  (cytosol)
   Genes: KMAKEL_06365 or KMAKEL_07600
   KEGG R00770; MetaNetX MNXR106677

11. ATP:beta-D-glucose 6-phosphotransferase, EC 2.7.1.1, 2.7.1.2
   beta-D-Glucose + ATP → H+ + ADP + beta-D-Glucose 6-phosphate  (cytosol)
   Genes: KMAKEL_04470
   KEGG R01600; MetaNetX MNXR107081

12. ATP:Sedoheptulose 7-phosphate 1-phosphotransferase, EC 2.7.1.11
   ATP + Sedoheptulose7-phosphate → H+ + ADP + Sedoheptulose 1,7-bisphosphate  (cytosol)
   Genes: KMAKEL_06365 or KMAKEL_07600
   KEGG R01843; MetaNetX MNXR102510

13. CTP:Sedoheptulose 7-phosphate 1-phosphotransferase, EC 2.7.1.11
   CTP + Sedoheptulose7-phosphate → H+ + CDP + Sedoheptulose 1,7-bisphosphate  (cytosol)
   Genes: KMAKEL_06365 or KMAKEL_07600

14. UTP:Sedoheptulose 7-phosphate 1-phosphotransferase, EC 2.7.1.11
   UTP + Sedoheptulose7-phosphate → H+ + UDP + Sedoheptulose 1,7-bisphosphate  (cytosol)
   Genes: KMAKEL_06365 or KMAKEL_07600

15. ITP:Sedoheptulose 7-phosphate 1-phosphotransferase, EC 2.7.1.11
   ITP + Sedoheptulose7-phosphate → H+ + IDP + Sedoheptulose 1,7-bisphosphate  (cytosol)
   Genes: KMAKEL_06365 or KMAKEL_07600

16. ATP:D-tagatose-6-phosphate 1-phosphotransferase, EC 2.7.1.11
   ATP + D-Tagatose 6-phosphate → H+ + ADP + D-Tagatose 1,6-biphosphate  (cytosol)
   Genes: KMAKEL_06365 or KMAKEL_07600 or KMAKEL_17860
   KEGG R03236; MetaNetX MNXR102509

17. CTP:D-Tagatose 6-phosphate 1-phosphotransferase, EC 2.7.1.11
   CTP + D-Tagatose 6-phosphate → H+ + CDP + D-Tagatose 1,6-biphosphate  (cytosol)
   Genes: KMAKEL_06365 or KMAKEL_07600
   KEGG R03237; MetaNetX MNXR108039

18. UTP:D-Tagatose 6-phosphate 1-phosphotransferase, EC 2.7.1.11
   UTP + D-Tagatose 6-phosphate → H+ + UDP + D-Tagatose 1,6-biphosphate  (cytosol)
   Genes: KMAKEL_06365 or KMAKEL_07600
   KEGG R03238; MetaNetX MNXR108040

19. ITP:D-Tagatose 6-phosphate 1-phosphotransferase, EC 2.7.1.11
   ITP + D-Tagatose 6-phosphate → H+ + IDP + D-Tagatose 1,6-biphosphate  (cytosol)
   Genes: KMAKEL_06365 or KMAKEL_07600
   KEGG R03239; MetaNetX MNXR108041

20. CTP:D-fructose-6-phosphate 1-phosphotransferase, EC 2.7.1.11
   CTP + 6-O-phosphonato-beta-D-fructofuranose → H+ + CDP + 1,6-di-O-phosphonato-beta-D-fructofuranose  (cytosol)
   Genes: KMAKEL_06365 or KMAKEL_07600

21. UTP:D-fructose-6-phosphate 1-phosphotransferase, EC 2.7.1.11
   UTP + 6-O-phosphonato-beta-D-fructofuranose → H+ + UDP + 1,6-di-O-phosphonato-beta-D-fructofuranose  (cytosol)
   Genes: KMAKEL_06365 or KMAKEL_07600

22. ITP:D-fructose-6-phosphate 1-phosphotransferase, EC 2.7.1.11
   ITP + 6-O-phosphonato-beta-D-fructofuranose → H+ + IDP + 1,6-di-O-phosphonato-beta-D-fructofuranose  (cytosol)
   Genes: KMAKEL_06365 or KMAKEL_07600

23. ATP:alpha-D-glucose 6-phosphotransferase, EC 2.7.1.1, 2.7.1.2
   ATP + ALPHA-D-GLUCOSE → H+ + ADP + 6-O-phosphonato-alpha-D-glucopyranose  (cytosol)
   Genes: KMAKEL_04470

24. ATP:D-fructose-6-phosphate 1-phosphotransferase, EC 2.7.1.11
   ATP + 6-O-phosphonato-beta-D-fructofuranose → H+ + ADP + 1,6-di-O-phosphonato-beta-D-fructofuranose  (cytosol)
   Genes: KMAKEL_06365 or KMAKEL_07600